EMBL GEMs Oscillatoria nigro viridis PCC 7112: Glycine and Serine Metabolism
Organism: Oscillatoria nigro viridis PCC 7112
10 reactions and 7 genes.
The model file names no subsystems; reactions are grouped by the subsystem or pathway that their identifiers have in BiGG, VMH, KEGG or MetaCyc, so a group may be only a fragment of its pathway.

- L-Alanine + Glyoxylate <-> Glycine + Pyruvate in the cytosol. Alanine glyoxylate aminotransferase  irreversible (EC 2.6.1.44), encoded by WP_015179532.1.
- L-Serine + 5,6,7,8-Tetrahydrofolate <-> Glycine + H2O + 5,10-Methylenetetrahydrofolate in the cytosol. Glycine hydroxymethyltransferase, reversible (EC 2.1.2.1), encoded by WP_015176110.1.
- Nicotinamide adenine dinucleotide phosphate + D-Serine <-> 2-Aminomalonate semialdehyde + H+ + Nicotinamide adenine dinucleotide phosphate - reduced in the cytosol. D-serine dehydrogenase, encoded by WP_015177625.1.
- Nicotinamide adenine dinucleotide phosphate + L-Serine <-> 2-Aminomalonate semialdehyde + H+ + Nicotinamide adenine dinucleotide phosphate - reduced in the cytosol. L-serine dehydrogenase (EC 1.1.1.276), encoded by WP_015177625.1 or WP_015178279.1.
- 3-Phospho-D-glycerate + Nicotinamide adenine dinucleotide -> 3-Phosphohydroxypyruvate + H+ + Nicotinamide adenine dinucleotide - reduced in the cytosol. Phosphoglycerate dehydrogenase (EC 1.1.1.95), encoded by WP_015178496.1.
- 3-Phosphohydroxypyruvate + L-Glutamate -> 2-Oxoglutarate + O-Phospho-L-serine in the cytosol. Phosphoserine transaminase (EC 2.6.1.52), no gene assigned.
- H2O + O-Phospho-L-serine -> Phosphate + L-Serine in the cytosol. Phosphoserine phosphatase (L-serine) (EC 3.1.3.3), encoded by WP_015177702.1.
- L-Serine -> Ammonium + Pyruvate in the cytosol. L-serine deaminase (EC 4.3.1.19), encoded by WP_015177429.1.
- D-Serine -> Ammonium + Pyruvate in the cytosol. D-serine deaminase (EC 4.3.1.18), no gene assigned.
- Nicotinamide adenine dinucleotide + L-Threonine -> L-2-Amino-3-oxobutanoate + H+ + Nicotinamide adenine dinucleotide - reduced in the cytosol. L-threonine dehydrogenase (EC 1.1.1.103), no gene assigned.